One subsystem of AGORA2 Streptococcus pneumoniae GA47439, a genome-scale metabolic model of Streptococcus pneumoniae GA47439, version 2.01: 52 reactions and 21 genes.

1. CDP-glycerol polyglycerophosphate glycerophosphotransferase
   N-Acetyl-beta-D-mannosaminyl-1,4-N-acetyl-D- glucosaminyldiphosphoundecaprenol + 45 CDPglycerol <-> 45 CMP + 45 proton + Prenol-45n teichoic acid  (cytosol)

2. D-alanine-polyphosphoribitol ligase
   45 D-alanine + 45 ATP + Prenol-45n teichoic acid -> 45 AMP + 45 Water + 45 Diphosphate + Prenol-45n teichoic acid-alanine substituted  (cytosol)
   Genes: SPAR119_RS13005 and SPAR119_RS13020 and SPAR119_RS13015 and SPAR119_RS13010

3. Teichoic acid D-alanine substituted export
   Peptidoglycan polymer (n-1 subunits) + Prenol-45n teichoic acid-alanine substituted <-> glycerol teichoic acid (n=45), linked, D-ala substituted + Undecaprenyl phosphate  (cytosol)

4. UDP-N-acetylglucosamine:undecaprenylphosphate N-acetylglucosamine -1-phosphate transferase, EC 2.7.8.33
   UDP-N-acetyl-alpha-D-glucosamine(2-) + Undecaprenyl phosphate -> UMP + Undecaprenyl diphospho N-acetyl-glucosamine  (cytosol)

5. Minor teichoic acid synthesis (n=30)
   Water + 30 UDP-N-acetyl-D-galactosamine(2-) + 30 UDPglucose <-> minor teichoic acid (acetylgalactosamine glucose phosphate, n=30) + 30 UDP + 30 UMP  (cytosol)

6. phospho-N-acetylmuramoyl-pentapeptide-transferase (gamma-glutamate), EC 2.7.8.13
   UDP-N-acetylmuramoyl-L-alanyl-gamma-D-glutamyl-L-lysyl-D-alanyl-D-alanine + Undecaprenyl phosphate -> Undecaprenyl-diphospho-N-acetylmuramoyl-L-alanyl-gamma-D-glutamyl-L-lysyl-D-alanyl-D-alanine + UMP  (cytosol)
   Genes: SPAR119_RS04620

7. UDP-N-acetylglucosamine-N-acetylmuramyl-(pentapeptide)pyrophosphoryl-undecaprenol N-acetylglucosamine transferase, EC 2.4.1.227
   Undecaprenyl-diphospho-N-acetylmuramoyl-L-alanyl-gamma-D-glutamyl-L-lysyl-D-alanyl-D-alanine + UDP-N-acetyl-alpha-D-glucosamine(2-) -> proton + Undecaprenyl-diphospho-N-acetylmuramoyl-(N-acetylglucosamine)-L-alanyl-gamma-D-glutamyl-L-lysyl-D-alanyl-D-alanine + UDP  (cytosol)
   Genes: SPAR119_RS06070

8. glutamine synthetase (uaaGgla), EC 6.3.1.2
   ATP + Ammonium + Undecaprenyl-diphospho-N-acetylmuramoyl-(N-acetylglucosamine)-L-alanyl-gamma-D-glutamyl-L-lysyl-D-alanyl-D-alanine -> ADP + proton + hydrogenphosphate + Undecaprenyl-diphospho-N-acetylmuramoyl-(N-acetylglucosamine)-L-alanyl-D-isoglutaminyl-L-lysyl-D-alanyl-D-alanine  (cytosol)
   Genes: SPAR119_RS05275

9. phospho-N-acetylmuramoyl-pentapeptide-transferase (meso-2,6-diaminopimelate), EC 2.7.8.13
   Undecaprenyl phosphate + UDP-N-acetylmuramoyl-L-alanyl-D-glutamyl-meso-2,6-diaminopimeloyl-D-alanyl-D-alanine -> Undecaprenyl-diphospho-N-acetylmuramoyl-L-alanyl-D-glutamyl-meso-2,6-diaminopimeloyl-D-alanyl-D-alanine + UMP  (cytosol)
   Genes: SPAR119_RS04620

10. UDP-N-acetylglucosamine-N-acetylmuramyl-(pentapeptide)pyrophosphoryl-undecaprenol N-acetylglucosamine transferase, EC 2.4.1.227
   UDP-N-acetyl-alpha-D-glucosamine(2-) + Undecaprenyl-diphospho-N-acetylmuramoyl-L-alanyl-D-glutamyl-meso-2,6-diaminopimeloyl-D-alanyl-D-alanine -> proton + Undecaprenyl-diphospho-N-acetylmuramoyl-(N-acetylglucosamine)-L-ala-D-glu-meso-2,6-diaminopimeloyl-D-ala-D-ala + UDP  (cytosol)
   Genes: SPAR119_RS06070

11. glutamine synthetase (uaagmda), EC 6.3.1.2
   ATP + Ammonium + Undecaprenyl-diphospho-N-acetylmuramoyl-(N-acetylglucosamine)-L-ala-D-glu-meso-2,6-diaminopimeloyl-D-ala-D-ala -> ADP + proton + hydrogenphosphate + Undecaprenyl-diphospho-N-acetylmuramoyl-(N-acetylglucosamine)-L-alanyl-D-glutaminyl-meso-2,6-diaminopimeloyl-D-alanyl-D-alanine  (cytosol)
   Genes: SPAR119_RS05275

12. Peptidoglycan subunit synthesis
   Peptidoglycan polymer (n-1 subunits) + proton + Undecaprenyl-diphospho-N-acetylmuramoyl-(N-acetylglucosamine)-L-ala-D-glu-meso-2,6-diaminopimeloyl-D-ala-D-ala -> Peptidoglycan polymer (n subunits) + Carbon dioxide + Undecaprenyl diphosphate  (cytosol)
   Genes: SPAR119_RS12630 or SPAR119_RS04765 or SPAR119_RS12125

13. undecaprenyl-diphosphatase, EC 3.6.1.27
   Water + Undecaprenyl diphosphate -> proton + hydrogenphosphate + Undecaprenyl phosphate  (cytosol)
   Genes: SPAR119_RS05135

14. Teichoic acid glucose substituted export
   Peptidoglycan polymer (n-1 subunits) + Prenol-45n teichoic acid-glucose substituted <-> glycerol teichoic acid (n=45), linked, glucose substituted + Undecaprenyl phosphate  (cytosol)

15. Teichoic acid unsubstituted export
   Peptidoglycan polymer (n-1 subunits) + Prenol-45n teichoic acid <-> glycerol teichoic acid (n=45), linked, unsubstituted + Undecaprenyl phosphate  (cytosol)

16. Polyglycerol-phosphate alpha-glucosyltransferase
   Prenol-45n teichoic acid + 45 UDPglucose <-> 45 proton + Prenol-45n teichoic acid-glucose substituted + 45 UDP  (cytosol)

17. glucosamine-1-phosphate N-acetyltransferase, EC 2.3.1.157
   Acetyl-CoA + D-Glucosamine 1-phosphate -> N-Acetyl-D-glucosamine 1-phosphate + Coenzyme A + proton  (cytosol)
   Genes: 760860.3.906_5_4.peg

18. glutamine synthetase (uaaAgld), EC 6.3.1.2
   ATP + Ammonium + Undecaprenyl-diphospho-N-acetylmuramoyl-(N-acetylglucosamine)-L-alanyl-D-glutamyl-L-lysyl-D-alanyl-D-alanine -> ADP + proton + hydrogenphosphate + Undecaprenyl-diphospho-N-acetylmuramoyl-(N-acetylglucosamine)-L-alanyl-D-glutaminyl-L-lysyl-D-alanyl-D-alanine  (cytosol)
   Genes: SPAR119_RS05275

19. Hexadecanoyl(palmitoyl)-glycerol-3-phosphate O-acyltransferase
   Glycerol 3-phosphate + fa6coa,Iso-C16:0 CoA Isohexadecanoyl-CoA <-> 1-hexadecanoyl-sn-glycerol 3-phosphate + Coenzyme A  (cytosol)
   Genes: SPAR119_RS03280 and SPAR119_RS06760

20. isoheptadecanoyl-UDP-glucosyltransferase (monoglucosyl)
   1,2-Diisoheptadecanoyl-sn-glycerol + UDPglucose <-> proton + Monoglucosyl-1,2 diisoheptadecanoylglycerol + UDP  (cytosol)

21. isoheptadecanoyl-UDP-glucosyltransferase (diglucosyl)
   Monoglucosyl-1,2 diisoheptadecanoylglycerol + UDPglucose <-> Diglucosyl-1,2 diisoheptadecanoylglycerol + proton + UDP  (cytosol)

22. isoheptadecanoyl-lipoteichoic acid synthesis (n=24), linked, unsubstituted, EC 2.7.8.12
   24 CDPglycerol + Diglucosyl-1,2 diisoheptadecanoylglycerol <-> 24 CMP + 24 proton + Isoheptadecanoyllipoteichoic acid (n=24), linked, unsubstituted  (cytosol)

23. Isoheptadecanoyl-lipoteichoic acid synthesis n=24 linked glucose substituted
   Isoheptadecanoyllipoteichoic acid (n=24), linked, unsubstituted + 24 UDPglucose <-> 24 proton + Isoheptadecanoyllipoteichoic acid (n=24), linked, glucose substituted + 24 UDP  (cytosol)

24. Isoheptadecanoyl-lipoteichoic acid synthesis n=24 unlinked D-alanine substituted
   24 D-alanine + 24 ATP + Isoheptadecanoyllipoteichoic acid (n=24), linked, unsubstituted -> 24 AMP + 24 Water + Isoheptadecanoyllipoteichoic acid (n=24), linked, D-alanine substituted + 24 Diphosphate  (cytosol)
   Genes: SPAR119_RS13005

25. isoheptadecanoyl-lipoteichoic acid synthesis (n=24), linked, N-acetylglucosamine substituted, EC 2.7.8.-
   Isoheptadecanoyllipoteichoic acid (n=24), linked, unsubstituted + 24 UDP-N-acetyl-alpha-D-glucosamine(2-) <-> 24 proton + Isoheptadecanoyllipoteichoic acid (n=24), linked, N-acetyl-D-glucosamine + 24 UDP  (cytosol)

26. phosphoglucosamine mutase, EC 5.4.2.10
   D-Glucosamine 1-phosphate <-> D-Glucosamine 6-phosphate  (cytosol)
   Genes: 760860.3.1428_3.peg

27. Stearoyl-glycerol-3-phosphate O-acyltransferase
   Glycerol 3-phosphate + Stearoyl-CoA (n-C18:0CoA) -> 1-octadecanoyl-sn-glycerol 3-phosphate + Coenzyme A  (cytosol)
   Genes: SPAR119_RS06760 and SPAR119_RS03280

28. Stearoyl-UDP-glucosyltransferase monoglucosyl
   1,2-Diacyl-sn-glycerol (dioctadecanoyl, n-C18:0) + UDPglucose -> proton + Monoglucosyl-1,2 distearoylglycerol + UDP  (cytosol)

29. Stearoyl-UDP-glucosyltransferase diglucosyl
   Monoglucosyl-1,2 distearoylglycerol + UDPglucose -> Diglucosyl-1,2 distearoylglycerol + proton + UDP  (cytosol)

30. stearoyl-lipoteichoic acid synthesis (n=24), linked, unsubstituted, EC 2.7.8.12
   24 CDPglycerol + Diglucosyl-1,2 distearoylglycerol <-> 24 CMP + 24 proton + Stearoyllipoteichoic acid (n=24), linked, unsubstituted  (cytosol)

31. Stearoyl-lipoteichoic acsd synthesis n=24 linked glucose substituted
   Stearoyllipoteichoic acid (n=24), linked, unsubstituted + 24 UDPglucose <-> 24 proton + Stearoyllipoteichoic acid (n=24), linked, glucose substituted + 24 UDP  (cytosol)

32. Stearoyl-lipoteichoic acid synthesis n=24 unlinked D-alanine substituted
   24 D-alanine + 24 ATP + Stearoyllipoteichoic acid (n=24), linked, unsubstituted -> 24 AMP + 24 Water + 24 Diphosphate + Stearoyllipoteichoic acid (n=24), linked, D-alanine substituted  (cytosol)
   Genes: SPAR119_RS13005

33. stearoyl-lipoteichoic acid synthesis (n=24), linked, N-acetylglucosamine substituted, EC 2.7.8.-
   Stearoyllipoteichoic acid (n=24), linked, unsubstituted + 24 UDP-N-acetyl-alpha-D-glucosamine(2-) <-> 24 proton + Stearoyllipoteichoic acid (n=24), linked, N-acetyl-D-glucosamine + 24 UDP  (cytosol)

34. Tetradecanoyl-CoA(myristoyl)-glycerol-3-phosphate O-acyltransferase
   Glycerol 3-phosphate + Tetradecanoyl-CoA (n-C14:0CoA) <-> 1-tetradecanoyl-sn-glycerol 3-phosphate + Coenzyme A  (cytosol)
   Genes: SPAR119_RS06760 and SPAR119_RS03280

35. DTDP-4-Dehydrorhamnose 3, 5-Epimerase, EC 5.1.3.13
   dTDP-4-dehydro-6-deoxy-alpha-D-glucose(2-) -> dTDP-4-dehydro-6-deoxy-L-mannose(2-)  (cytosol)
   Genes: SPAR119_RS04725

36. anteisoheptadecanoyl-lipoteichoic acid synthesis (n=24), linked, unsubstituted, EC 2.7.8.12
   24 CDPglycerol + Diglucosyl-1,2 dianteisoheptadecanoylglycerol <-> Anteisoheptadecanoyllipoteichoic acid (n=24), linked, unsubstituted + 24 CMP + 24 proton  (cytosol)

37. Anteisoheptadecanoyl-lipoteichoic acid synthesis n=24 linked glucose substituted
   Anteisoheptadecanoyllipoteichoic acid (n=24), linked, unsubstituted + 24 UDPglucose <-> Anteisoheptadecanoyllipoteichoic acid (n=24), linked, glucose substituted + 24 proton + 24 UDP  (cytosol)

38. Anteisoheptadecanoyl-lipoteichoic acid synthesis n=24 unlinked D-alanine substituted
   Anteisoheptadecanoyllipoteichoic acid (n=24), linked, unsubstituted + 24 D-alanine + 24 ATP -> Anteisoheptadecanoyllipoteichoic acid (n=24), linked, D-alanine substituted + 24 AMP + 24 Water + 24 Diphosphate  (cytosol)
   Genes: SPAR119_RS13005

39. anteisoheptadecanoyl-lipoteichoic acid synthesis (n=24), linked, N-acetylglucosamine substituted, EC 2.7.8.-
   Anteisoheptadecanoyllipoteichoic acid (n=24), linked, unsubstituted + 24 UDP-N-acetyl-alpha-D-glucosamine(2-) <-> Anteisoheptadecanoyllipoteichoic acid (n=24), linked, N-acetyl-D-glucosamine + 24 proton + 24 UDP  (cytosol)

40. Myristoyl-lipoteichoic acid synthesis n=24 unlinked D-alanine substituted
   24 D-alanine + 24 ATP + Myristoyllipoteichoic acid (n=24), linked, unsubstituted -> 24 AMP + 24 Water + Myristoyllipoteichoic acid (n=24), linked, D-alanine substituted + 24 Diphosphate  (cytosol)
   Genes: SPAR119_RS13005

41. Palmitoyl-lipoteichoic acid synthesis n=24 unlinked D-alanine substituted
   24 D-alanine + 24 ATP + Palmitoyllipoteichoic acid (n=24), linked, unsubstituted -> 24 AMP + 24 Water + Palmitoyllipoteichoic acid (n=24), linked, D-alanine substituted + 24 Diphosphate  (cytosol)
   Genes: SPAR119_RS13005

42. Anteisopentadecanoyl-lipoteichoic acid synthesis n=24 unlinked D-alanine substituted
   Anteisopentadecanoyllipoteichoic acid (n=24), linked, unsubstituted + 24 D-alanine + 24 ATP -> Anteisopentadecanoyllipoteichoic acid (n=24), linked, D-alanine substituted + 24 AMP + 24 Water + 24 Diphosphate  (cytosol)
   Genes: SPAR119_RS13005

43. Isotetradecanoyl-lipoteichoic acid synthesis n=24 unlinked D-alanine substituted
   24 D-alanine + 24 ATP + Isotetradecanoyllipoteichoic acid (n=24), linked, unsubstituted -> 24 AMP + 24 Water + Isotetradecanoyllipoteichoic acid (n=24), linked, D-alanine substituted + 24 Diphosphate  (cytosol)
   Genes: SPAR119_RS13005

44. Isopentadecanoyl-lipoteichoic acid synthesis n=24 unlinked D-alanine substituted
   24 D-alanine + 24 ATP + Isopentadecanoyllipoteichoic acid (n=24), linked, unsubstituted -> 24 AMP + 24 Water + Isopentadecanoyllipoteichoic acid (n=24), linked, D-alanine substituted + 24 Diphosphate  (cytosol)
   Genes: SPAR119_RS13005

45. Isohexadecanoyl-lipoteichoic acid synthesis n=24 unlinked D-alanine substituted
   24 D-alanine + 24 ATP + Isohexadecanoyllipoteichoic acid (n=24), linked, unsubstituted -> 24 AMP + 24 Water + Isohexadecanoyllipoteichoic acid (n=24), linked, D-alanine substituted + 24 Diphosphate  (cytosol)
   Genes: SPAR119_RS13005

46. UDP-N-acetylenolpyruvoylglucosamine reductase, EC 1.1.1.158
   proton + Nicotinamide adenine dinucleotide phosphate - reduced + UDP-N-acetyl-3-O-(1-carboxyvinyl)-D-glucosamine -> Nicotinamide adenine dinucleotide phosphate + UDP-N-acetylmuramate  (cytosol)
   Genes: SPAR119_RS09175

47. UDP-N-acetylmuramoyl-L-alanine synthetase, EC 6.3.2.8
   L-alanine + ATP + UDP-N-acetylmuramate -> ADP + proton + hydrogenphosphate + UDP-N-acetylmuramoyl-L-alanine  (cytosol)
   Genes: SPAR119_RS09760

48. UDP-N-acetylmuramoyl-L-alanyl-D-glutamate synthetase, EC 6.3.2.9
   ATP + D-Glutamate + UDP-N-acetylmuramoyl-L-alanine -> ADP + proton + hydrogenphosphate + UDP-N-acetylmuramoyl-L-alanyl-D-glutamate  (cytosol)
   Genes: SPAR119_RS06065

49. UDP-N-acetylmuramoyl-L-alanyl-D-glutamyl-meso-2,6-diaminopimelate synthetase, EC 6.3.2.13
   meso-2,6-Diaminoheptanedioate + ATP + UDP-N-acetylmuramoyl-L-alanyl-D-glutamate -> ADP + proton + hydrogenphosphate + UDP-N-acetylmuramoyl-L-alanyl-D-gamma-glutamyl-meso-2,6-diaminopimelate  (cytosol)

50. UDP-N-acetylmuramoyl-L-alanyl-D-glutamyl-meso-2,6-diaminopimeloyl-D-alanyl-D-alanine synthetase, EC 6.3.2.15
   D-Alanyl-D-alanine + ATP + UDP-N-acetylmuramoyl-L-alanyl-D-gamma-glutamyl-meso-2,6-diaminopimelate -> ADP + proton + hydrogenphosphate + UDP-N-acetylmuramoyl-L-alanyl-D-glutamyl-meso-2,6-diaminopimeloyl-D-alanyl-D-alanine  (cytosol)

51. Undecaprenyl diphosphate synthase, EC 2.5.1.31
   Farnesyl diphosphate + 8 Isopentenyl diphosphate -> 8 Diphosphate + Undecaprenyl diphosphate  (cytosol)
   Genes: SPAR119_RS04300

52. URFGTT, EC 2.1.1.-
   2-Octaprenyl-6-methoxy-1,4-benzoquinone + S-Adenosyl-L-methionine -> 2-Octaprenyl-3-methyl-6-methoxy-1,4-benzoquinone + S-Adenosyl-L-homocysteine + proton  (cytosol)
   Genes: 760860.3.1446_13.peg

Subsystem: Cell wall biosynthesis